E_lenta (behzadk/ParaGEM): Fatty Acid Degradation
Organism: an organism or community that the file does not name
4 reactions and 5 genes.
The model file names no subsystems; reactions are grouped by the subsystem or pathway that their identifiers have in BiGG, VMH, KEGG or MetaCyc, so a group may be only a fragment of its pathway.

1. Acyl-CoA dehydrogenase (butanoyl-CoA), EC 1.3.99.2
   Crotonoyl-CoA + H+ + NADH → Butanoyl-CoA + NAD+  (cytosol)
   Genes: ACV55823_1 or ACV57040_1

2. Acyl-CoA dehydrogenase (hexanoyl-CoA), EC 1.3.1.44
   H+ + Trans-Hex-2-enoyl-CoA + NADH → Hexanoyl-CoA (n-C6:0CoA) + NAD+  (cytosol)
   Genes: ACV55823_1

3. Fatty acid  CoA ligase  tetradecanoate
   ATP + CoA + Tetradecanoate (n-C14:0) → AMP + Diphosphate + Tetradecanoyl-CoA (n-C14:0CoA)  (cytosol)
   Genes: ACV55783_1 or ACV55817_1 or ACV56825_1

4. Fatty acid  CoA ligase  octadecanoate, EC 6.2.1.3
   ATP + CoA + Octadecanoate (n-C18:0) → AMP + Diphosphate + Stearyl CoA n C180CoA  (cytosol)
   Genes: ACV55783_1 or ACV56825_1